One subsystem of 1163739.3 (emmamglass/PATHGENN), a genome-scale metabolic model of Helicobacter pylori Shi417: 7 reactions and 11 genes.
The model file names no subsystems; reactions are grouped by the subsystem or pathway that their identifiers have in BiGG, VMH, KEGG or MetaCyc, so a group may be only a fragment of its pathway.
Gene identifiers with a prefix, such as hmo:HM1_1592, appear to be sequence matches in KEGG and can belong to other species.

- UDP-N-acetylmuramoyl-L-alanyl-D-glutamyl-L-lysine + ATP + Ala-Ala <-> UDP-N-acetylmuramoyl-L-alanyl-D-glutamyl-L-lysyl-D-alanyl-D-alanine + ADP + Phosphate + H+ in the cytosol. Udp-N-Acetylmuramoyl-L-Alanyl-D-Glutamyl-L-Lysine:Alanyl-D-Alanine Ligase (Adp-Forming) (EC 6.3.2.10), encoded by hmo:HM1_1592 or hhr:HPSH417_03565 or thu:AC731_011185.
- Bactoprenyl diphosphate -> Undecaprenyl-diphospho-N-acetylmuramoyl--N-acetylglucosamine-L-ala-D-glu-meso-2-6-diaminopimeloyl-D-ala-D-ala in the cytosol. [Poly-N-Acetyl-D-Glucosaminyl-(1->4)-(N-Acetyl-D-Muramoylpentapeptide)]-Diphosphoundecaprenol:[N-Acetyl-D-Glucosaminyl-(1->4)-N-Acetyl-D-Muramoylpentapeptide]-Diphosphoundecaprenol Polysaccharidetransferase (EC 2.4.1.129), encoded by toc:Toce_0254 or nmv:NITMOv2_4097 or pft:JBW_02086 or cpy:Cphy_1337.
- Undecaprenyl-diphospho-N-acetylmuramoyl-L-alanyl-D-glutamyl-meso-2-6-diaminopimeloyl-D-alanyl-D-alanine + UDP-N-acetylglucosamine <-> Undecaprenyl-diphospho-N-acetylmuramoyl--N-acetylglucosamine-L-ala-D-glu-meso-2-6-diaminopimeloyl-D-ala-D-ala + UDP in the cytosol. Udp-N-Acetyl-D-Glucosamine:Undecaprenyl-Diphospho-N-Acetylmuramoyl-L-Alanyl-Gamma-D-Glutamyl-Meso-2,6-Diaminopimeloyl-D-Alanyl-D-Alanine 4-Beta-N-Acetylglucosaminlytransferase (EC 2.4.1.227), encoded by hps:HPSH_05960.
- Bactoprenyl diphosphate + H2O -> Phosphate + 2 H+ + Undecaprenylphosphate in the cytosol. Undecaprenyl-diphosphate phosphohydrolase (EC 3.6.1.27), encoded by hcm:HCD_02085 or hhr:HPSH417_04155.
- UDPMurAc(oyl-L-Ala-D-gamma-Glu-L-Lys-D-Ala-D-Ala) + Undecaprenylphosphate <-> MurAc(oyl-L-Ala-D-gamma-Glu-L-Lys-D-Ala-D-Ala)-diphospho- undecaprenol + UMP in the cytosol. Udpmurac(Oyl-L-Ala-D-Gamma-Glu-L-Lys-D-Ala-D-Ala):Undecaprenyl-Phosphate Phospho-N-Acetylmuramoyl-Pentapeptide-Transferase (EC 2.7.8.13), encoded by hpv:HPV225_0492.
- UDP-N-acetylmuramoyl-L-alanyl-D-glutamyl-6-carboxy-L-lysyl-D-alanyl- D-alanine + Undecaprenylphosphate <-> Undecaprenyl-diphospho-N-acetylmuramoyl-L-alanyl-D-glutamyl-meso-2-6-diaminopimeloyl-D-alanyl-D-alanine + UMP in the cytosol. Udp-N-Acetylmuramoyl-L-Alanyl-Gamma-D-Glutamyl-Meso-2,6-Diaminopimeloyl-D-Alanyl-D-Alanine:Undecaprenyl-Phosphate Phospho-N-Acetylmuramoyl-Pentapeptide-Transferase (EC 2.7.8.13), encoded by hpv:HPV225_0492.
- UDP-N-acetylglucosamine + MurAc(oyl-L-Ala-D-gamma-Glu-L-Lys-D-Ala-D-Ala)-diphospho- undecaprenol <-> Undecaprenyl-diphospho-N-acetylmuramoyl-(N-acetylglucosamine)-L-alanyl-gamma-D-glutamyl-L-lysyl-D-alanyl-D-alanine + UDP in the cytosol. Udp-N-Acetyl-D-Glucosamine:N-Acetyl-Alpha-D-Muramyl(Oyl-L-Ala-Gamma-D-Glu-L-Lys-D-Ala-D-Ala)-Diphosphoundecaprenol 4-Beta-N-Acetylglucosaminlytransferase (EC 2.4.1.227), encoded by hps:HPSH_05960.

Genes: hpv:HPV225_0492, hmo:HM1_1592, hhr:HPSH417_03565, thu:AC731_011185, toc:Toce_0254, nmv:NITMOv2_4097, pft:JBW_02086, cpy:Cphy_1337, hcm:HCD_02085, hhr:HPSH417_04155, hps:HPSH_05960

Subsystem: Peptidoglycan biosynthesis